De Novo Triacylglycerol Biosynthesis TG(18:1(9Z)/18:3(6Z,9Z,12Z)/20:1(11Z)) (SMP0066420, PW067430)

Organism: Mus musculus
Category: Metabolic

Description:
A triglyceride (TG, triacylglycerol, TAG, or triacylglyceride) is an ester derived from glycerol and three fatty acids. Triglycerides are the main constituents of body fat in humans and other animals, as well as vegetable fat. They are also present in the blood to enable the bidirectional transference of adipose fat and blood glucose from the liver, and are a major component of human skin oils (Wikipedia). De novo biosynthesis of triglycerides is also known as the phosphatidic acid pathway, and it is mainly associated with the liver and adipose tissue. All membrane-localized enzymes are coloured dark green in the image. First, dihydroxyacetone phosphate (or glycerone phosphate) from glycolysis is used by the cytosolic enzyme glycerol-3-phosphate dehydrogenase [NAD(+)] to synthesize sn-glycerol 3-phosphate. Second, the mitochondrial outer membrane enzyme glycerol-3-phosphate acyltransferase esterifies an acyl-group to the sn-1 position of sn-glycerol 3-phosphate to form 1-acyl-sn-glycerol 3-phosphate (lysophosphatidic acid or LPA). The next three steps are localized to the endoplasmic reticulum membrane. The enzyme 1-acyl-sn-glycerol-3-phosphate acyltransferase converts LPA into phosphatidic acid (1,2-diacyl-sn-glycerol 3-phosphate) by esterifying an acyl-group to the sn-2 position of the glycerol backbone. Next, magnesium-dependent phosphatidate phosphatase catalyzes the conversion of phosphatidic acid into diacylglycerol. Last, the enzyme diacylglycerol O-acyltransferase synthesizes triacylglycerol from diacylglycerol and a fatty acyl-CoA.

Proteins:
Diacylglycerol O-acyltransferase 1 (Dgat1, Q9Z2A7); Glycerol-3-phosphate acyltransferase 1, mitochondrial (Gpam, Q61586); Phosphatidate phosphatase LPIN1 (Lpin1, Q91ZP3); 1-acyl-sn-glycerol-3-phosphate acyltransferase beta (Agpat2, Q8K3K7); Glycerol-3-phosphate dehydrogenase [NAD(+)], cytoplasmic (Gpd1, P13707)

Metabolites:
Coenzyme A; DG(18:1(9Z)/18:3(6Z,9Z,12Z)/0:0); Dihydroxyacetone phosphate; Glycerol 3-phosphate; Gondoyl-CoA; Hydrogen Ion; LPA(18:1(9Z)/0:0); NAD; NADH; Oleoyl-CoA; PA(18:1(9Z)/18:3(6Z,9Z,12Z)); Phosphate; TG(18:1(9Z)/18:3(6Z,9Z,12Z)/20:1(11Z)); Water; gamma-Linolenoyl-CoA

Steps:
1. NADH + Dihydroxyacetone phosphate + Hydrogen Ion => NAD + Glycerol 3-phosphate; catalysed by Glycerol-3-phosphate dehydrogenase [NAD(+)], cytoplasmic (Gpd1)
2. Oleoyl-CoA + Glycerol 3-phosphate => Coenzyme A + LPA(18:1(9Z)/0:0); catalysed by Glycerol-3-phosphate acyltransferase 1, mitochondrial (Gpam)
3. Transport: LPA(18:1(9Z)/0:0) [Mitochondrial Outer Membrane] => LPA(18:1(9Z)/0:0) [Endoplasmic Reticulum Membrane]
4. LPA(18:1(9Z)/0:0) + gamma-Linolenoyl-CoA => Coenzyme A + PA(18:1(9Z)/18:3(6Z,9Z,12Z)); catalysed by 1-acyl-sn-glycerol-3-phosphate acyltransferase beta (Agpat2)
5. Water + PA(18:1(9Z)/18:3(6Z,9Z,12Z)) => DG(18:1(9Z)/18:3(6Z,9Z,12Z)/0:0) + Phosphate; catalysed by Phosphatidate phosphatase LPIN1 (Lpin1)
6. Gondoyl-CoA + DG(18:1(9Z)/18:3(6Z,9Z,12Z)/0:0) => Coenzyme A + TG(18:1(9Z)/18:3(6Z,9Z,12Z)/20:1(11Z)); catalysed by Diacylglycerol O-acyltransferase 1 (Dgat1)

Linked pathways:
Glycolysis via Dihydroxyacetone phosphate